# Degradation of aromatic compounds - Mycobacterium basiliense
KEGG pathway mbai01220
Organism: Mycobacterium basiliense (Prokaryotes > Bacteria > Actinomycetota > Mycobacterium)
Genes are placed on KEGG's reference pathway by orthology. The organism may not use every step.
Class: Pathway map

Trans-cinnamate degradation, trans-cinnamate => acetyl-CoA (module M00545, complete in this genome)
1. trans-Cinnamate => cis-3-(3-Carboxyethenyl)-3,5-cyclohexadiene-1,2-diol. trans-Cinnamate + Oxygen + NADH + H+ <=> cis-3-(3-Carboxyethenyl)-3,5-cyclohexadiene-1,2-diol + NAD+ (R06783, EC 1.14.12.19). Catalysed by 3-phenylpropionate/trans-cinnamate dioxygenase ferredoxin reductase component: thcD_1 (MB901379_02541).
2. cis-3-(3-Carboxyethenyl)-3,5-cyclohexadiene-1,2-diol => trans-2,3-Dihydroxycinnamate. Reaction R06785. No gene is listed for this step.
3. From the substrate of step 1: trans-Cinnamate => trans-3-Hydroxycinnamate. Reaction R06781. No gene is listed for this step.
4. trans-3-Hydroxycinnamate => trans-2,3-Dihydroxycinnamate. trans-3-Hydroxycinnamate + Oxygen + NADH + H+ <=> trans-2,3-Dihydroxycinnamate + H2O + NAD+ (R06787, EC 1.14.13.127). Catalysed by 3-(3-hydroxy-phenyl)propionate hydroxylase: mhpA_1 (MB901379_02777), mhpA_2 (MB901379_04187).
5. trans-2,3-Dihydroxycinnamate => 2-Hydroxy-6-ketononatrienedioate. trans-2,3-Dihydroxycinnamate + Oxygen <=> 2-Hydroxy-6-ketononatrienedioate (R06788, EC 1.13.11.16). Catalysed by 2,3-dihydroxyphenylpropionate 1,2-dioxygenase: mhpB (MB901379_04186).
6. 2-Hydroxy-6-ketononatrienedioate => 2-Hydroxy-2,4-pentadienoate. 2-Hydroxy-6-ketononatrienedioate + H2O <=> 2-Hydroxy-2,4-pentadienoate + Fumarate (R06789, EC 3.7.1.14). Catalysed by 2-hydroxy-6-oxonona-2,4-dienedioate hydrolase: bphD_3 (MB901379_04135), hsaD_2 (MB901379_04188).
7. 2-Hydroxy-2,4-pentadienoate => 4-Hydroxy-2-oxopentanoate. 2-Hydroxy-2,4-pentadienoate + H2O <=> 4-Hydroxy-2-oxopentanoate (R02601, EC 4.2.1.80). Catalysed by 2-keto-4-pentenoate hydratase: tesE (MB901379_04415).
8. 4-Hydroxy-2-oxopentanoate => Acetaldehyde. Acetaldehyde + Pyruvate <=> 4-Hydroxy-2-oxopentanoate (R00750, EC 4.1.3.39). Catalysed by 4-hydroxy 2-oxovalerate aldolase: MB901379_03149, MB901379_04413.
9. Acetaldehyde => Acetyl-CoA. Acetaldehyde + CoA + NAD+ <=> Acetyl-CoA + NADH + H+ (R00228, EC 1.2.1.10). Catalysed by acetaldehyde dehydrogenase: MB901379_04414.

Further reactions
- E-Phenylitaconyl-CoA => (2S)-[(R)-Hydroxy(phenyl)methyl]succinyl-CoA. E-Phenylitaconyl-CoA + H2O <=> (2S)-[(R)-Hydroxy(phenyl)methyl]succinyl-CoA (R05599, EC 4.2.1.180). Catalysed by (E)-benzylidenesuccinyl-CoA hydratase: echA8_7 (MB901379_02694).
- 2-Hydroxycyclohexane-1-carbonyl-CoA => 2-Oxocyclohexane-1-carbonyl-CoA. 2-Hydroxycyclohexane-1-carbonyl-CoA + NAD+ <=> 2-Oxocyclohexane-1-carbonyl-CoA + NADH + H+ (R05582, EC 1.1.1.-). Catalysed by 2-hydroxycyclohexanecarboxyl-CoA dehydrogenase: fabG_15 (MB901379_04121).
- Succinate + 2-Hydroxy-2,4-pentadienoate => 2-Hydroxy-6-oxonona-2,4-diene-1,9-dioate. 2-Hydroxy-2,4-pentadienoate + Succinate <=> 2-Hydroxy-6-oxonona-2,4-diene-1,9-dioate + H2O (R02603, EC 3.7.1.14). Catalysed by 2-hydroxy-6-oxonona-2,4-dienedioate hydrolase: bphD_3, hsaD_2.
- 3,4-Dihydroxybenzoate => 3-Carboxy-cis,cis-muconate. 3,4-Dihydroxybenzoate + Oxygen <=> 3-Carboxy-cis,cis-muconate (R01631, EC 1.13.11.3). Catalysed by protocatechuate 3,4-dioxygenase, alpha subunit: pcaG (MB901379_01901); protocatechuate 3,4-dioxygenase, beta subunit: pcaH (MB901379_01900).
- 3-Carboxy-cis,cis-muconate => 2-Carboxy-2,5-dihydro-5-oxofuran-2-acetate. 2-Carboxy-2,5-dihydro-5-oxofuran-2-acetate <=> 3-Carboxy-cis,cis-muconate (R03307, EC 5.5.1.2). Catalysed by 3-carboxy-cis,cis-muconate cycloisomerase: pcaB (MB901379_03597).
- 2-Carboxy-2,5-dihydro-5-oxofuran-2-acetate => 2-Oxo-2,3-dihydrofuran-5-acetate. 2-Carboxy-2,5-dihydro-5-oxofuran-2-acetate <=> 2-Oxo-2,3-dihydrofuran-5-acetate + CO2 (R03470, EC 4.1.1.44). Catalysed by 4-carboxymuconolactone decarboxylase: MB901379_00511, MB901379_03481, MB901379_04311.
- Cyclohexanone => epsilon-Caprolactone. Cyclohexanone + Oxygen + NADPH + H+ <=> epsilon-Caprolactone + NADP+ + H2O (R02231, EC 1.14.13.22). Catalysed by cyclohexanone monooxygenase: ptlE_1 (MB901379_00225), hapE_2 (MB901379_00313).
- epsilon-Caprolactone => 6-Hydroxyhexanoic acid. epsilon-Caprolactone + H2O <=> 6-Hydroxyhexanoic acid (R03751, EC 3.1.1.83). Catalysed by epsilon-lactone hydrolase: lipR_2 (MB901379_02486).
- 3,4-Dihydroxy-9,10-secoandrosta-1,3,5(10)-triene-9,17-dione => 3-Hydroxy-5,9,17-trioxo-4,5:9,10-disecoandrosta-1(10),2-dien-4-oate. 3,4-Dihydroxy-9,10-secoandrosta-1,3,5(10)-triene-9,17-dione + Oxygen <=> 3-Hydroxy-5,9,17-trioxo-4,5:9,10-disecoandrosta-1(10),2-dien-4-oate (R04597, EC 1.13.11.25). Catalysed by 3,4-dihydroxy-9,10-secoandrosta-1,3,5(10)-triene-9,17-dione 4,5-dioxygenase: hsaC (MB901379_04452).
- 3-Hydroxy-5,9,17-trioxo-4,5:9,10-disecoandrosta-1(10),2-dien-4-oate => 3-[(3aS,4S,7aS)-7a-Methyl-1,5-dioxo-octahydro-1H-inden-4-yl]propanoate. 3-Hydroxy-5,9,17-trioxo-4,5:9,10-disecoandrosta-1(10),2-dien-4-oate + H2O <=> 3-[(3aS,4S,7aS)-7a-Methyl-1,5-dioxo-octahydro-1H-inden-4-yl]propanoate + (2Z,4Z)-2-Hydroxyhexa-2,4-dienoate (R09883, EC 3.7.1.17). Catalysed by 4,5:9,10-diseco-3-hydroxy-5,9,17-trioxoandrosta-1(10),2-diene-4-oate hydrolase: hsaD_3 (MB901379_04453).
- (4R,7R)-4-Isopropenyl-7-methyl-2-oxo-oxepanone => (3R)-6-Hydroxy-3-isopropenyl-heptanoate. (4R,7R)-4-Isopropenyl-7-methyl-2-oxo-oxepanone + H2O <=> (3R)-6-Hydroxy-3-isopropenyl-heptanoate (R06390, EC 3.1.1.83). Catalysed by epsilon-lactone hydrolase: lipR_2.
- 3-(3-Hydroxyphenyl)propanoic acid => 3-(2,3-Dihydroxyphenyl)propanoate. 3-(3-Hydroxyphenyl)propanoic acid + Oxygen + NADH + H+ <=> 3-(2,3-Dihydroxyphenyl)propanoate + H2O + NAD+ (R06786, EC 1.14.13.127). Catalysed by 3-(3-hydroxy-phenyl)propionate hydroxylase: mhpA_1, mhpA_2.
- 3-(2,3-Dihydroxyphenyl)propanoate => 2-Hydroxy-6-oxonona-2,4-diene-1,9-dioate. 3-(2,3-Dihydroxyphenyl)propanoate + Oxygen <=> 2-Hydroxy-6-oxonona-2,4-diene-1,9-dioate (R04376, EC 1.13.11.16). Catalysed by 2,3-dihydroxyphenylpropionate 1,2-dioxygenase: mhpB.
- Phenylpropanoate => cis-3-(Carboxy-ethyl)-3,5-cyclo-hexadiene-1,2-diol. Phenylpropanoate + Oxygen + NADH + H+ <=> cis-3-(Carboxy-ethyl)-3,5-cyclo-hexadiene-1,2-diol + NAD+ (R06782, EC 1.14.12.19). Catalysed by 3-phenylpropionate/trans-cinnamate dioxygenase ferredoxin reductase component: thcD_1.
- 1-Hydroxymethylnaphthalene => 1-Naphthaldehyde. 1-Hydroxymethylnaphthalene + NAD+ <=> 1-Naphthaldehyde + NADH + H+ (R06917, EC 1.1.1.1). Catalysed by S-(hydroxymethyl)glutathione dehydrogenase / alcohol dehydrogenase: adhD_3 (MB901379_04321); alcohol dehydrogenase, propanol-preferring: adh_2 (MB901379_02532).
- (2-Naphthyl)methanol => 2-Naphthaldehyde. (2-Naphthyl)methanol + NAD+ <=> 2-Naphthaldehyde + NADH + H+ (R06927, EC 1.1.1.1). Catalysed by S-(hydroxymethyl)glutathione dehydrogenase / alcohol dehydrogenase: adhD_3; alcohol dehydrogenase, propanol-preferring: adh_2.

Modules complete in this genome
- Trans-cinnamate degradation, trans-cinnamate => acetyl-CoA (M00545)
